One subsystem of 2702.327 (emmamglass/bacterialvaginosis_interactions), a genome-scale metabolic model of Gardnerella vaginalis: 3 reactions and 6 genes.
The model file names no subsystems; reactions are grouped by the subsystem or pathway that their identifiers have in BiGG, VMH, KEGG or MetaCyc, so a group may be only a fragment of its pathway.
Gene identifiers with a prefix, such as sanw:G7063_06460, appear to be sequence matches in KEGG and can belong to other species.

reaction | equation | compartment | EC | gene rule | PMID
Udp-N-Acetylmuramoyl-L-Alanyl-D-Glutamate:(L)-Meso-2,6-Diaminoheptanedioate Gamma-Ligase (Adp-Forming) | meso-2,6-Diaminopimelate + UDP-N-acetylmuramoyl-L-alanyl-D-glutamate + ATP -> UDP-N-acetylmuramoyl-L-alanyl-D-gamma-glutamyl-meso-2-6-diaminopimelate + ADP + Phosphate + H+ | cytosol | 6.3.2.13 | sanw:G7063_06460 or bad:BAD_1085 or smur:BWP33_05770 | -
UDP-N-acetylmuramoyl-L-alanyl-D-glutamyl-meso-2,6-diaminopimeloyl-D-alanyl-D-alanine synthetase | Ala-Ala + UDP-N-acetylmuramoyl-L-alanyl-D-gamma-glutamyl-meso-2-6-diaminopimelate + ATP <-> UDP-N-acetylmuramoyl-L-alanyl-D-glutamyl-6-carboxy-L-lysyl-D-alanyl- D-alanine + ADP + Phosphate + H+ | cytosol | 6.3.2.10, 6.3.2.15 | slac:SKTS_14590 or gvh:HMPREF9231_1087 | -
N-Succinyl-LL-2,6-diaminoheptanedioate amidohydrolase | N-Succinyl-L-2,6-diaminopimelate + H2O <-> LL-2,6-Diaminopimelate + Succinate | cytosol | 3.5.1.18 | sgo:SGO_0459 | -

Genes: slac:SKTS_14590, gvh:HMPREF9231_1087, sanw:G7063_06460, bad:BAD_1085, smur:BWP33_05770, sgo:SGO_0459

Subsystem: Lysine biosynthesis